One subsystem of 868_or_mb1_mdr_rdr_dp_mb2_lib_bz_fix (JorgeAEP/JorgeEspejel_MasterThesis), a genome-scale metabolic model of an organism or community that the file does not name: 9 reactions and 18 genes.
The model file names no subsystems; reactions are grouped by the subsystem or pathway that their identifiers have in BiGG, VMH, KEGG or MetaCyc, so a group may be only a fragment of its pathway.

1. Alanine racemase, EC 5.1.1.1
   L-Alanine <-> D-Alanine  (cytosol)
   Genes: NCJNGA_00594 or NCJNGA_00891 or NCJNGA_01658
   Rhea 20249, 20250; KEGG R00401; MetaNetX MNXR95693

2. D-Amino acid dehydrogenase, EC 1.4.99.1
   D-Alanine + FAD + H2O -> FADH2 + Ammonium + Pyruvate  (cytosol)
   Genes: NCJNGA_05201
   MetaNetX MNXR97073

3. L-alanine transaminase, EC 2.6.1.2
   2-Oxoglutarate + L-Alanine <-> L-Glutamate + Pyruvate  (cytosol)
   Genes: NCJNGA_01164 or NCJNGA_02831 or NCJNGA_03424 or NCJNGA_04006
   Rhea 19453, 19454; KEGG R00258; MetaNetX MNXR95698

4. Aspartate transaminase, EC 2.6.1.1
   2-Oxoglutarate + L-Aspartate <-> L-Glutamate + Oxaloacetate  (cytosol)
   Genes: NCJNGA_00899 or NCJNGA_02943 or NCJNGA_03480 or NCJNGA_03492
   Rhea 21824, 21825; KEGG R00355; MetaNetX MNXR96079

5. E L-alanine-alpha-keto acid aminotransferase, EC 2.6.1.12
   L-Alanine + Oxaloacetate <-> L-Aspartate + Pyruvate  (cytosol)
   Genes: NCJNGA_03980
   KEGG R00400; MetaNetX MNXR96100

6. Asparagine synthase (glutamine-hydrolysing), EC 6.3.5.4
   L-Aspartate + ATP + L-Glutamine + H2O -> AMP + L-Asparagine + L-Glutamate + H+ + Diphosphate  (cytosol)
   Genes: NCJNGA_02971 or NCJNGA_02983
   Rhea 12228, 12229; KEGG R00578; MetaNetX MNXR96059

7. L-asparaginase, EC 3.5.1.1, 3.5.1.38, 3.5.5.4
   L-Asparagine + H2O -> L-Aspartate + Ammonium  (cytosol)
   Genes: NCJNGA_01594 or NCJNGA_03080
   Rhea 21016, 21017; KEGG R00485; MetaNetX MNXR96056

8. Asparagine synthetase, EC 6.3.1.1, 6.3.5.4
   L-Aspartate + ATP + Ammonium -> AMP + L-Asparagine + H+ + Diphosphate  (cytosol)
   Genes: NCJNGA_03080
   Rhea 11372, 11373; KEGG R00483; MetaNetX MNXR96060

9. L-aspartate oxidase, EC 1.4.3.16, 1.4.3.2
   L-Aspartate + H2O + O2 -> Hydrogen peroxide + Ammonium + Oxaloacetate  (cytosol)
   Genes: NCJNGA_01914
   Rhea 19025, 19026; KEGG R00357; MetaNetX MNXR96088

Genes: NCJNGA_00594, NCJNGA_00891, NCJNGA_01658, NCJNGA_01164, NCJNGA_02831, NCJNGA_03424, NCJNGA_04006, NCJNGA_01594, NCJNGA_03080, NCJNGA_02971, NCJNGA_02983, NCJNGA_01914, NCJNGA_00899, NCJNGA_02943, NCJNGA_03480, NCJNGA_03492, NCJNGA_03980, NCJNGA_05201

Subsystem: Alanine and Aspartate Metabolism